De Novo Triacylglycerol Biosynthesis TG(24:1(15Z)/22:0/20:4(8Z,11Z,14Z,17Z)) (SMP0023851, PW024726)

Organism: Homo sapiens
Category: Metabolic

Description
A triglyceride (TG, triacylglycerol, TAG, or triacylglyceride) is an ester derived from glycerol and three fatty acids. Triglycerides are the main constituents of body fat in humans and other animals, as well as vegetable fat. They are also present in the blood to enable the bidirectional transference of adipose fat and blood glucose from the liver, and are a major component of human skin oils. (Wikipedia) De novo biosynthesis of triglycerides is also known as the phosphatidic acid pathway, and it is mainly associated with the liver and adipose tissue. All membrane-localized enzymes are coloured dark green in the image. First, dihydroxyacetone phosphate (or glycerone phosphate) from glycolysis is used by the cytosolic enzyme glycerol-3-phosphate dehydrogenase [NAD(+)] to synthesize sn-glycerol 3-phosphate. Second, the mitochondrial outer membrane enzyme glycerol-3-phosphate acyltransferase esterifies an acyl-group to the sn-1 position of sn-glycerol 3-phosphate to form 1-acyl-sn-glycerol 3-phosphate (lysophosphatidic acid or LPA). The next three steps are localized to the endoplasmic reticulum membrane. The enzyme 1-acyl-sn-glycerol-3-phosphate acyltransferase converts LPA into phosphatidic acid (1,2-diacyl-sn-glycerol 3-phosphate) by esterifying an acyl-group to the sn-2 position of the glycerol backbone. Next, magnesium-dependent phosphatidate phosphatase catalyzes the conversion of phosphatidic acid into diacylglycerol. Last, the enzyme diacylglycerol O-acyltransferase synthesizes triacylglycerol from diacylglycerol and a fatty acyl-CoA.

Proteins
Glycerol-3-phosphate acyltransferase 1, mitochondrial (GPAM, Q9HCL2); Glycerol-3-phosphate dehydrogenase [NAD(+)], cytoplasmic (GPD1, P21695); 1-acyl-sn-glycerol-3-phosphate acyltransferase alpha (AGPAT1, Q99943); Diacylglycerol O-acyltransferase 1 (DGAT1, O75907); Phosphatidate phosphatase LPIN1 (LPIN1, Q14693)

Metabolites
Coenzyme A; DG(24:1(15Z)/22:0/0:0); Dihydroxyacetone phosphate; Docosanoyl-CoA; Eicosatetraenoyl-CoA; Glycerol 3-phosphate; Hydrogen Ion; LPA(24:1(15Z)/0:0); NAD; NADH; Nervonoyl-CoA; PA(24:1(15Z)/22:0); Phosphate; TG(24:1(15Z)/22:0/20:4(8Z,11Z,14Z,17Z)); Water

Steps
1. NADH + Dihydroxyacetone phosphate + Hydrogen Ion => NAD + Glycerol 3-phosphate; catalysed by Glycerol-3-phosphate dehydrogenase [NAD(+)], cytoplasmic (GPD1)
2. Nervonoyl-CoA + Glycerol 3-phosphate => Coenzyme A + LPA(24:1(15Z)/0:0); catalysed by Glycerol-3-phosphate acyltransferase 1, mitochondrial (GPAM)
3. Docosanoyl-CoA + LPA(24:1(15Z)/0:0) => Coenzyme A + PA(24:1(15Z)/22:0); catalysed by 1-acyl-sn-glycerol-3-phosphate acyltransferase alpha (AGPAT1)
4. Water + PA(24:1(15Z)/22:0) => DG(24:1(15Z)/22:0/0:0) + Phosphate; catalysed by Phosphatidate phosphatase LPIN1 (LPIN1)
5. DG(24:1(15Z)/22:0/0:0) + Eicosatetraenoyl-CoA => Coenzyme A + TG(24:1(15Z)/22:0/20:4(8Z,11Z,14Z,17Z)); catalysed by Diacylglycerol O-acyltransferase 1 (DGAT1)

Linked pathways
Glycolysis via Dihydroxyacetone phosphate

References
PMID 18238778, PMID 21873652, PMID 16214399, PMID 8944226, PMID 24549054, PMID 7772607, PMID 14702039, PMID 17974005